AGORA2 Roseburia nov ERR171282: Galactose metabolism
Organism: Roseburia nov ERR171282
4 reactions and 9 genes.

reaction | equation | compartment | EC | gene rule | PMID
LACZ: b-galactosidase | H2O + Lactose -> D-Galactose + D-glucose | cytosol | 3.2.1.23 | ERR171282.contigs.RAST.CDS.295 or ERR171282.contigs.RAST.CDS.1355 or ERR171282.contigs.RAST.CDS.1044 | -
GALK: Galactokinase | ATP + D-Galactose -> ADP + D-galactopyranose 1-phosphate + H+ | cytosol | 2.7.1.6 | ERR171282.contigs.RAST.CDS.2091 | -
GALT: Galactose-1-Phosphate Uridylyltransferase | D-galactopyranose 1-phosphate + H+ + UTP <-> Diphosphate + UDP-D-galactose(2-) | cytosol | 2.7.7.10, 2.7.7.64 | ERR171282.contigs.RAST.CDS.1042 | -
UDPG4E: UDPglucose 4-Epimerase | UDPglucose <-> UDP-D-galactose(2-) | cytosol | 5.1.3.2 | ERR171282.contigs.RAST.CDS.2173 or ERR171282.contigs.RAST.CDS.2503 or ERR171282.contigs.RAST.CDS.2203 or ERR171282.contigs.RAST.CDS.227 | -